A KEGG organism pathway
Organism: Rhizobium rhizogenes K599 (Prokaryotes > Bacteria > Alphaproteobacteria > Rhizobium)
Derived from the reference map by orthology, which does not show that the pathway is active here.

## Reaction sequence 1 (genes listed for only part of it)
(1) L-Lysine => 5-Aminopentanamide. Reaction R00449. No gene is listed for this step.
(2) 5-Aminopentanamide => 5-Aminopentanoate. Reaction R02273. No gene is listed for this step.
(3) 5-Aminopentanoate <=> 5-Oxopentanoate. 5-Aminopentanoate + 2-Oxoglutarate <=> 5-Oxopentanoate + L-Glutamate (R02274, EC 2.6.1.48). Catalysed by 4-aminobutyrate aminotransferase / (S)-3-amino-2-methylpropionate transaminase / 5-aminovalerate transaminase: B0909_18730.
(4) 5-Oxopentanoate <=> Glutarate. 5-Oxopentanoate + NAD+ + H2O <=> Glutarate + NADH + H+ (R02401, EC 1.2.1.20). Catalysed by succinate-semialdehyde dehydrogenase / glutarate-semialdehyde dehydrogenase: B0909_19560, B0909_20155, B0909_21135, B0909_21650.
(5) Glutarate + 2-Oxoglutarate => (S)-2-Hydroxyglutarate + Succinate. Reaction R12216. No gene is listed for this step.
(6) (S)-2-Hydroxyglutarate => 2-Oxoglutarate. Reaction R12217. No gene is listed for this step.
(7) From the product of step 4: Glutarate => Glutaryl-CoA. Glutarate + Succinyl-CoA <=> Glutaryl-CoA + Succinate (R13035, EC 2.8.3.-). Catalysed by glutaryl-CoA transferase: B0909_02455.
(8) Glutaryl-CoA => Crotonoyl-CoA. Glutaryl-CoA + Electron-transferring flavoprotein <=> Crotonoyl-CoA + Reduced electron-transferring flavoprotein + CO2 (R02488, EC 1.3.8.6). Catalysed by glutaryl-CoA dehydrogenase: B0909_15720.
(9) Crotonoyl-CoA => (S)-3-Hydroxybutanoyl-CoA. (S)-3-Hydroxybutanoyl-CoA <=> Crotonoyl-CoA + H2O (R03026, EC 4.2.1.17). Catalysed by enoyl-CoA hydratase: B0909_11855; 3-hydroxyacyl-CoA dehydrogenase / enoyl-CoA hydratase / 3-hydroxybutyryl-CoA epimerase: B0909_11140.
(10) (S)-3-Hydroxybutanoyl-CoA <=> Acetoacetyl-CoA. (S)-3-Hydroxybutanoyl-CoA + NAD+ <=> Acetoacetyl-CoA + NADH + H+ (R01975, EC 1.1.1.35). Catalysed by 3-hydroxyacyl-CoA dehydrogenase / enoyl-CoA hydratase / 3-hydroxybutyryl-CoA epimerase: B0909_11140.
(11) Acetoacetyl-CoA => Acetyl-CoA. 2 Acetyl-CoA <=> CoA + Acetoacetyl-CoA (R00238, EC 2.3.1.9). Catalysed by acetyl-CoA C-acetyltransferase: B0909_18910, B0909_11145, B0909_21255, B0909_25885.

## Further reactions
- D-Lysine <=> 6-Amino-2-oxohexanoate (R13034). Catalysed by D-lysine oxidase: B0909_12540.
- Delta1-Piperideine-2-carboxylate => L-Pipecolate. L-Pipecolate + NADP+ <=> Delta1-Piperideine-2-carboxylate + NADPH + H+ (R02203, EC 1.5.1.21). Catalysed by delta1-piperideine-2-carboxylate reductase: B0909_14140.
- L-Pipecolate => (S)-2,3,4,5-Tetrahydropyridine-2-carboxylate. (S)-2,3,4,5-Tetrahydropyridine-2-carboxylate <=> L-Pipecolate (R08414). Catalysed by L-pipecolate oxidase: B0909_24830.
- L-2-Aminoadipate 6-semialdehyde <=> L-2-Aminoadipate (R13037). Catalysed by L-aminoadipate-semialdehyde dehydrogenase: B0909_17035.
- [Dihydrolipoyllysine-residue succinyltransferase] S-glutaryldihydrolipoyllysine => Glutaryl-CoA. Glutaryl-CoA + Enzyme N6-(dihydrolipoyl)lysine <=> CoA + [Dihydrolipoyllysine-residue succinyltransferase] S-glutaryldihydrolipoyllysine (R02571, EC 2.3.1.61). Catalysed by 2-oxoglutarate dehydrogenase E2 component (dihydrolipoamide succinyltransferase): B0909_25195.
- Enzyme N6-(dihydrolipoyl)lysine => Enzyme N6-(lipoyl)lysine. Enzyme N6-(dihydrolipoyl)lysine + NAD+ <=> Enzyme N6-(lipoyl)lysine + NADH + H+ (R07618, EC 1.8.1.4). Catalysed by dihydrolipoyl dehydrogenase: lpdA (B0909_06380), B0909_25180.
- L-Lysine <=> (3S)-3,6-Diaminohexanoate (R00461, EC 5.4.3.2). Catalysed by lysine 2,3-aminomutase: B0909_24810.
- D-Lysine <=> 6-Amino-2-oxohexanoate. D-Lysine + 2-Oxo acid <=> 6-Amino-2-oxohexanoate + D-Amino acid (R02851, EC 2.6.1.21). Catalysed by D-alanine transaminase: B0909_00380.
- 4-Trimethylammoniobutanal => 4-Trimethylammoniobutanoate. 4-Trimethylammoniobutanal + NAD+ + H2O <=> 4-Trimethylammoniobutanoate + NADH + H+ (R03283, EC 1.2.1.3). Catalysed by aldehyde dehydrogenase (NAD+): B0909_21660, B0909_13540.

Name of this pathway: Lysine degradation - Rhizobium rhizogenes K599
KEGG pathway aro00310
Class: Metabolism > Amino acid metabolism
